AGORA2 Helicobacter pylori BCS100H1: Glutamate metabolism
Organism: Helicobacter pylori BCS100H1
5 reactions and 7 genes.
Reactions are grouped by the subsystem they have in other AGORA2 strains.

reaction | equation | compartment | EC | gene rule | PMID
GLUR: glutamate racemase | D-Glutamate <=> L-glutamate | cytoplasm | 5.1.1.3 | 981210.3.1008.peg | -
G1PT: ATP:L-glutamate 1-phosphotransferase | ATP + L-glutamate + proton <=> ADP + L-Glutamyl 1-phosphate | cytoplasm | - | HPBCS100H1_RS06190 or WP_000880004.1 | -
GLNS: Glutamine Synthetase | ATP + L-glutamate + Ammonium => ADP + L-glutamine + proton + hydrogenphosphate | cytoplasm | 6.3.1.2 | 981210.3.1409_18.peg | -
GLUDC: Glutamate Decarboxylase | L-glutamate + proton => 4-Aminobutanoate + Carbon dioxide | cytoplasm | 4.1.1.15 | speA or HPBCS100H1_RS03295 | -
GLUDy: glutamate dehydrogenase (NADP) | L-glutamate + Water + Nicotinamide adenine dinucleotide phosphate <=> 2-Oxoglutarate + proton + Nicotinamide adenine dinucleotide phosphate - reduced + Ammonium | cytoplasm | 1.4.1.4 | 981210.3.657_8.peg | -

Genes: HPBCS100H1_RS06190, WP_000880004.1, 981210.3.1409_18.peg, speA, HPBCS100H1_RS03295, 981210.3.657_8.peg, 981210.3.1008.peg